One subsystem of Sphingomonas_sp__Leaf17_SEED_model (roschlec/phdproject), a genome-scale metabolic model of Sphingomonas sp. Leaf17: 7 reactions and 7 genes.
The model file names no subsystems; reactions are grouped by the subsystem or pathway that their identifiers have in BiGG, VMH, KEGG or MetaCyc, so a group may be only a fragment of its pathway.

1. rxn03012, EC 3.5.99.-
   L-2-Amino-6-oxopimelate => H2O + H+ + tetrahydrodipicolinate  (cytosol_0)
   Genes: unknown gene

2. Succinyl CoA 2 3 4 5 tetrahydropyridine 2 6 dicarboxylate N succinyltransferase, EC 2.3.1.117
   CoA + N-Succinyl-L-2-amino-6-oxopimelate => H2O + Succinyl-CoA + tetrahydrodipicolinate  (cytosol_0)
   Genes: fig|1735683.4.peg.1865 or fig|1735683.4.peg.1865

3. N-Succinyl-LL-2,6-diaminoheptanedioate amidohydrolase, EC 3.5.1.18
   H2O + N-Succinyl-L-2,6-diaminopimelate <=> Succinate + LL-2,6-Diaminopimelate  (cytosol_0)
   Genes: fig|1735683.4.peg.2412

4. LL-2,6-Diaminoheptanedioate 2-epimerase, EC 5.1.1.7
   LL-2,6-Diaminopimelate <=> meso-2,6-Diaminopimelate  (cytosol_0)
   Genes: fig|1735683.4.peg.2160

5. UDP N acetylmuramoyl L alanyl D glutamate L meso 2 6 diaminoheptanedioate gamma ligase ADP forming, EC 6.3.2.13
   ATP + meso-2,6-Diaminopimelate + UDP-N-acetylmuramoyl-L-alanyl-D-glutamate => ADP + Phosphate + H+ + UDP-N-acetylmuramoyl-L-alanyl-D-gamma-glutamyl-meso-2-6-diaminopimelate  (cytosol_0)
   Genes: fig|1735683.4.peg.169

6. UDP N acetylmuramoyl L alanyl D glutamyl meso 2 6 diaminoheptanedioate D alanyl D alanine ligaseADP forming, EC 6.3.2.10, 6.3.2.15
   ATP + Ala-Ala + UDP-N-acetylmuramoyl-L-alanyl-D-gamma-glutamyl-meso-2-6-diaminopimelate => ADP + Phosphate + H+ + UDP-N-acetylmuramoyl-L-alanyl-D-glutamyl-6-carboxy-L-lysyl-D-alanyl- D-alanine  (cytosol_0)
   Genes: fig|1735683.4.peg.167

7. meso 2 6 diaminoheptanedioate carboxy lyase L lysine forming, EC 4.1.1.20
   H+ + meso-2,6-Diaminopimelate => CO2 + L-Lysine  (cytosol_0)
   Genes: fig|1735683.4.peg.1056 or fig|1735683.4.peg.1915

Genes: fig|1735683.4.peg.2160, fig|1735683.4.peg.169, fig|1735683.4.peg.1056, fig|1735683.4.peg.1915, fig|1735683.4.peg.167, fig|1735683.4.peg.1865, fig|1735683.4.peg.2412

Subsystem: Lysine biosynthesis